# Biosynthesis of secondary metabolites - Pseudomonas iranensis (part 2 of 3)
KEGG pathway pie01110
Organism: Pseudomonas iranensis (Prokaryotes > Bacteria > other Gammaproteobacteria > Pseudomonas)
Genes are placed on KEGG's reference pathway by orthology. The organism may not use every step.
Only part of this genome's gene assignments is listed here.

Glyoxylate cycle (module M00012, partly present):
Step 1: Acetyl-CoA + Oxaloacetate <=> Citrate. Citrate + CoA <=> Acetyl-CoA + H2O + Oxaloacetate (R00351, EC 2.3.3.1, 2.3.3.5). Catalysed by citrate synthase: gltA (HU724_008730); 2-methylcitrate synthase: prpC (HU724_009575).
Step 2: Citrate <=> cis-Aconitate. Citrate <=> cis-Aconitate + H2O (R01325, EC 4.2.1.3). Catalysed by aconitate hydratase 2 / 2-methylisocitrate dehydratase: acnB (HU724_017110); aconitate hydratase A / 2-methylisocitrate dehydratase: acnA (HU724_019570).
Step 3: cis-Aconitate <=> Isocitrate. Isocitrate <=> cis-Aconitate + H2O (R01900, EC 4.2.1.3). Catalysed by aconitate hydratase 2 / 2-methylisocitrate dehydratase: acnB; aconitate hydratase A / 2-methylisocitrate dehydratase: acnA.
Step 4: Isocitrate <=> Glyoxylate. Isocitrate <=> Succinate + Glyoxylate (R00479, EC 4.1.3.1). Catalysed by isocitrate/methylisocitrate lyase: aceA (HU724_018045).
Step 5: Acetyl-CoA + Glyoxylate <=> (S)-Malate. (S)-Malate + CoA <=> Acetyl-CoA + H2O + Glyoxylate (R00472, EC 2.3.3.9). Catalysed by malate synthase: HU724_025895.
Step 6: (S)-Malate <=> Oxaloacetate. Reaction R00342.

Trehalose biosynthesis, D-glucose-1P => trehalose (module M00565, partly present):
Step 1: D-Glucose 1-phosphate <=> ADP-glucose. Reaction R00948.
Step 2: ADP-glucose <=> Amylose. ADP-glucose + Amylose <=> ADP + Amylose (R02421, EC 2.4.1.21). Catalysed by starch synthase: glgA (HU724_014460).
Step 3: Amylose <=> Starch (R02110, EC 2.4.1.18). Catalysed by 1,4-alpha-glucan branching enzyme: glgB (HU724_014395).
Step 4: Starch <=> Maltodextrin. Starch + n H2O <=> (n+1) Maltodextrin (R11261, EC 3.2.1.68). Catalysed by isoamylase: glgX (HU724_014435).
Step 5: Maltodextrin <=> 1-alpha-D-[(1->4)-alpha-D-Glucosyl](n-1)-alpha-D-glucopyranoside (R01824, EC 5.4.99.15). Catalysed by (1->4)-alpha-D-glucan 1-alpha-D-glucosylmutase: HU724_014445.
Step 6: 1-alpha-D-[(1->4)-alpha-D-Glucosyl](n-1)-alpha-D-glucopyranoside <=> alpha,alpha-Trehalose. 1-alpha-D-[(1->4)-alpha-D-Glucosyl](n-1)-alpha-D-glucopyranoside + H2O <=> alpha,alpha-Trehalose + Maltodextrin (R11256, EC 3.2.1.141). Catalysed by maltooligosyltrehalose trehalohydrolase: treZ (HU724_014455).

Ornithine-ammonia cycle (module M00978, partly present):
Step 1: Ammonia <=> L-Glutamine. ATP + L-Glutamate + Ammonia <=> ADP + Orthophosphate + L-Glutamine (R00253, EC 6.3.1.2). Catalysed by glutamine synthetase: glnA (HU724_002615), HU724_011280, HU724_014920, HU724_017400, HU724_017450, HU724_021310, HU724_026950, HU724_026960.
Step 2: L-Glutamine <=> Carbamoyl phosphate. 2 ATP + L-Glutamine + HCO3- + H2O <=> 2 ADP + Orthophosphate + L-Glutamate + Carbamoyl phosphate (R00575, EC 6.3.5.5). Catalysed by carbamoyl-phosphate synthase large subunit: carB (HU724_004725); carbamoyl-phosphate synthase small subunit: carA (HU724_004720).
Step 3: Carbamoyl phosphate <=> L-Citrulline. Carbamoyl phosphate + L-Ornithine <=> Orthophosphate + L-Citrulline (R01398, EC 2.1.3.3). Catalysed by ornithine carbamoyltransferase: HU724_021885, argF (HU724_022585).
Step 4: L-Citrulline <=> N-(L-Arginino)succinate. ATP + L-Citrulline + L-Aspartate <=> AMP + Diphosphate + N-(L-Arginino)succinate (R01954, EC 6.3.4.5). Catalysed by argininosuccinate synthase: HU724_022520.
Step 5: N-(L-Arginino)succinate <=> L-Arginine. N-(L-Arginino)succinate <=> Fumarate + L-Arginine (R01086, EC 4.3.2.1). Catalysed by argininosuccinate lyase: argH (HU724_027330).
Step 6: L-Arginine <=> CO2 + Ammonia. Reaction R13308.

Pantothenate biosynthesis, valine/L-aspartate => pantothenate (module M00119, partly present):
Step 1: L-Valine <=> 3-Methyl-2-oxobutanoic acid. Reaction R01214 (HU724_017575), as in step 5 of module M00019.
Step 2: 3-Methyl-2-oxobutanoic acid <=> 2-Dehydropantoate. 5,10-Methylenetetrahydrofolate + 3-Methyl-2-oxobutanoic acid + H2O <=> Tetrahydrofolate + 2-Dehydropantoate (R01226, EC 2.1.2.11). Catalysed by 3-methyl-2-oxobutanoate hydroxymethyltransferase: panB (HU724_024020).
Step 3: 2-Dehydropantoate <=> (R)-Pantoate. (R)-Pantoate + NADP+ <=> 2-Dehydropantoate + NADPH + H+ (R02472, EC 1.1.1.169). Catalysed by 2-dehydropantoate 2-reductase: HU724_020100, HU724_022065.
Step 4: New starting compound: L-Aspartate <=> beta-Alanine. Reaction R00489.
Step 5: (R)-Pantoate + beta-Alanine <=> Pantothenate. ATP + (R)-Pantoate + beta-Alanine <=> AMP + Diphosphate + Pantothenate (R02473, EC 6.3.2.1). Catalysed by pantoate--beta-alanine ligase: panC (HU724_024025).

C10-C20 isoprenoid biosynthesis, bacteria (module M00364, partly present):
Step 1: Dimethylallyl diphosphate + Isopentenyl diphosphate <=> Geranyl diphosphate. Dimethylallyl diphosphate + Isopentenyl diphosphate <=> Diphosphate + Geranyl diphosphate (R01658, EC 2.5.1.1). Catalysed by geranylgeranyl diphosphate synthase, type II: ispA (HU724_024975).
Step 2: Geranyl diphosphate + Isopentenyl diphosphate <=> trans,trans-Farnesyl diphosphate. Geranyl diphosphate + Isopentenyl diphosphate <=> Diphosphate + trans,trans-Farnesyl diphosphate (R02003, EC 2.5.1.10). Catalysed by geranylgeranyl diphosphate synthase, type II: ispA.
Step 3: trans,trans-Farnesyl diphosphate + Isopentenyl diphosphate <=> Geranylgeranyl diphosphate. trans,trans-Farnesyl diphosphate + Isopentenyl diphosphate <=> Diphosphate + Geranylgeranyl diphosphate (R02061, EC 2.5.1.29). Catalysed by geranylgeranyl diphosphate synthase, type II: ispA.

Further reactions:
* 3-Oxo-OPC8-CoA <=> OPC6-CoA. OPC6-CoA + Acetyl-CoA <=> CoA + 3-Oxo-OPC8-CoA (R07891, EC 2.3.1.16). Catalysed by acetyl-CoA acyltransferase: fadA (HU724_019510), HU724_020485.
* 3-Oxo-OPC6-CoA <=> OPC4-CoA. OPC4-CoA + Acetyl-CoA <=> CoA + 3-Oxo-OPC6-CoA (R07895, EC 2.3.1.16). Catalysed by acetyl-CoA acyltransferase: fadA, HU724_020485.
* 3-Oxo-OPC4-CoA <=> (+)-7-Isojasmonic acid CoA. (+)-7-Isojasmonic acid CoA + Acetyl-CoA <=> CoA + 3-Oxo-OPC4-CoA (R07899, EC 2.3.1.16). Catalysed by acetyl-CoA acyltransferase: fadA, HU724_020485.
* Acetyl-CoA <=> Acetoacetyl-CoA. 2 Acetyl-CoA <=> CoA + Acetoacetyl-CoA (R00238, EC 2.3.1.16, 2.3.1.9). Catalysed by acetyl-CoA C-acetyltransferase: HU724_004205, HU724_009415, HU724_011305, HU724_014855; acetyl-CoA acyltransferase: fadA, HU724_020485.
* trans-Anhydromevalonate 5-phosphate <=> Isopentenyl phosphate. trans-Anhydromevalonate 5-phosphate <=> Isopentenyl phosphate + CO2 (R12895, EC 4.1.1.126). Catalysed by flavin prenyltransferase: ubiX.
* 1,4-Dihydroxy-2-naphthoyl-CoA <=> 1,4-Dihydroxy-2-naphthoate. 1,4-Dihydroxy-2-naphthoyl-CoA + H2O <=> 1,4-Dihydroxy-2-naphthoate + CoA (R07262, EC 3.1.2.28). Catalysed by 1,4-dihydroxy-2-naphthoyl-CoA hydrolase: HU724_021045.
* 2-Phosphoglycolate <=> Glycolate. 2-Phosphoglycolate + H2O <=> Glycolate + Orthophosphate (R01334, EC 3.1.3.18). Catalysed by phosphoglycolate phosphatase: HU724_001455, HU724_020825, HU724_025580.
* Glycolate + Oxygen <=> Glyoxylate + Hydrogen peroxide (R00475, EC 1.1.3.15). Catalysed by glycolate dehydrogenase FAD-linked subunit: glcD (HU724_011215); glycolate dehydrogenase FAD-binding subunit: glcE (HU724_011210); glycolate dehydrogenase iron-sulfur subunit: glcF (HU724_011205).
* Hydrogen peroxide <=> Oxygen. 2 Hydrogen peroxide <=> Oxygen + 2 H2O (R00009, EC 1.11.1.6). Catalysed by catalase: katE (HU724_001320), HU724_018325, katB (HU724_024415), HU724_025210.
* Glycine <=> L-Serine. 5,10-Methylenetetrahydrofolate + Glycine + H2O <=> Tetrahydrofolate + L-Serine (R00945, EC 2.1.2.1). Catalysed by glycine hydroxymethyltransferase: HU724_024360, HU724_026015.
* Hydroxypyruvate <=> D-Glycerate. D-Glycerate + NAD+ <=> Hydroxypyruvate + NADH + H+ (R01388, EC 1.1.1.29, 1.1.1.81). Catalysed by glycerate dehydrogenase: HU724_023480; glyoxylate/hydroxypyruvate/2-ketogluconate reductase: HU724_005560.
* Hydroxypyruvate <=> D-Glycerate. D-Glycerate + NADP+ <=> Hydroxypyruvate + NADPH + H+ (R01392, EC 1.1.1.79, 1.1.1.81). Catalysed by glyoxylate/hydroxypyruvate/2-ketogluconate reductase: HU724_005560.
* Glycine <=> Ammonia. Glycine + Tetrahydrofolate + NAD+ <=> 5,10-Methylenetetrahydrofolate + Ammonia + CO2 + NADH + H+ (R01221, EC 1.4.1.27). Catalysed by glycine cleavage system P protein (glycine dehydrogenase): gcvP (HU724_021910), gcvP (HU724_027050); dihydrolipoyl dehydrogenase: lpdA (HU724_000805), lpdA (HU724_008765), lpdA (HU724_017570); glycine cleavage system T protein (aminomethyltransferase): gcvT (HU724_021920), gcvT (HU724_027060); glycine cleavage system H protein: gcvH (HU724_021905), gcvH (HU724_027055).
* Demethylmenaquinol <=> Menaquinol. Demethylmenaquinol + S-Adenosyl-L-methionine <=> Menaquinol + S-Adenosyl-L-homocysteine (R09736, EC 2.1.1.163). Catalysed by demethylmenaquinone methyltransferase / 2-methoxy-6-polyprenyl-1,4-benzoquinol methylase: ubiE.
* D-Fructose 6-phosphate <=> D-Mannose 6-phosphate. D-Mannose 6-phosphate <=> D-Fructose 6-phosphate (R00772, EC 5.3.1.8). Catalysed by mannose-1-phosphate guanylyltransferase / mannose-6-phosphate isomerase: HU724_000860, HU724_005615.
* D-Mannose 6-phosphate <=> D-Mannose 1-phosphate (R01818, EC 5.4.2.8). Catalysed by phosphomannomutase / phosphoglucomutase: HU724_000135.
* D-Mannose 1-phosphate <=> GDP-mannose. GTP + D-Mannose 1-phosphate <=> Diphosphate + GDP-mannose (R00885, EC 2.7.7.13). Catalysed by mannose-1-phosphate guanylyltransferase / mannose-6-phosphate isomerase: HU724_000860, HU724_005615.
* Indoleglycerol phosphate <=> Indole. Indoleglycerol phosphate <=> Indole + D-Glyceraldehyde 3-phosphate (R02340, EC 4.2.1.20). Catalysed by tryptophan synthase alpha chain: trpA; tryptophan synthase beta chain: trpB.
* L-Methionine <=> S-Adenosyl-L-methionine. Orthophosphate + Diphosphate + S-Adenosyl-L-methionine <=> ATP + L-Methionine + H2O (R00177, EC 2.5.1.6). Catalysed by S-adenosylmethionine synthetase: metK (HU724_026290).
* L-4-Hydroxyphenylglycine + L-Arginine + L-Serine <=> Nocardicin G. 5 ATP + 3 L-4-Hydroxyphenylglycine + L-Arginine + L-Serine + H2O <=> 5 AMP + 5 Diphosphate + Nocardicin G + L-4-Hydroxyphenylglycyl-L-arginine (R10880). Catalysed by MbtH protein: HU724_019720.
* N6-Hydroxy-L-lysine <=> N6-Acetyl-N6-hydroxy-L-lysine. Acetyl-CoA + N6-Hydroxy-L-lysine <=> CoA + N6-Acetyl-N6-hydroxy-L-lysine (R03168, EC 2.3.1.102). Catalysed by acetyl CoA:N6-hydroxylysine acetyl transferase: HU724_019780.
* L-Arogenate <=> L-Phenylalanine. L-Arogenate <=> L-Phenylalanine + H2O + CO2 (R00691, EC 4.2.1.51, 4.2.1.91). Catalysed by cyclohexadienyl dehydratase: HU724_018985; chorismate mutase / prephenate dehydratase: pheA.
* 3-Dehydroshikimate <=> 3,4-Dihydroxybenzoate. 3-Dehydroshikimate <=> 3,4-Dihydroxybenzoate + H2O (R01627, EC 4.2.1.118). Catalysed by 3-dehydroshikimate dehydratase: HU724_024510.
* L-Glutamate + L-Cysteine => gamma-L-Glutamyl-L-cysteine. ATP + L-Glutamate + L-Cysteine <=> ADP + Orthophosphate + gamma-L-Glutamyl-L-cysteine (R00894, EC 6.3.2.2). Catalysed by glutamate---cysteine ligase: gshA (HU724_002170).
* trans,trans-Farnesyl diphosphate <=> di-trans,poly-cis-Undecaprenyl diphosphate. trans,trans-Farnesyl diphosphate + 8 Isopentenyl diphosphate <=> di-trans,poly-cis-Undecaprenyl diphosphate + 8 Diphosphate (R06447, EC 2.5.1.31). Catalysed by undecaprenyl diphosphate synthase: uppS (HU724_006365).
* trans,trans-Farnesyl diphosphate <=> all-trans-Octaprenyl diphosphate. trans,trans-Farnesyl diphosphate + 5 Isopentenyl diphosphate <=> all-trans-Octaprenyl diphosphate + 5 Diphosphate (R09248, EC 2.5.1.90). Catalysed by octaprenyl-diphosphate synthase: HU724_024280.
* Acyl-carrier protein + Malonyl-CoA <=> Malonyl-[acyl-carrier protein]. Malonyl-CoA + Acyl-carrier protein <=> CoA + Malonyl-[acyl-carrier protein] (R01626, EC 2.3.1.39). Catalysed by [acyl-carrier-protein] S-malonyltransferase: fabD (HU724_020795).
* Acetyl-CoA <=> Malonyl-CoA. ATP + Acetyl-CoA + HCO3- <=> ADP + Orthophosphate + Malonyl-CoA (R00742, EC 6.4.1.2). Catalysed by acetyl-CoA carboxylase, biotin carboxylase subunit: accC (HU724_004010); acetyl-CoA carboxylase carboxyl transferase subunit alpha: HU724_006425; acetyl-CoA carboxylase carboxyl transferase subunit beta: accD (HU724_010260); acetyl-CoA carboxylase biotin carboxyl carrier protein: accB (HU724_004015).
* Acetate <=> Acetyl-CoA. ATP + Acetate + CoA <=> AMP + Diphosphate + Acetyl-CoA (R00235, EC 6.2.1.1). Catalysed by acetyl-CoA synthetase: HU724_014845, acs (HU724_021480), acs (HU724_024035).
* Propanoyl-CoA + Acetyl-CoA <=> 2-Methylacetoacetyl-CoA. Propanoyl-CoA + Acetyl-CoA <=> CoA + 2-Methylacetoacetyl-CoA (R00927, EC 2.3.1.16). Catalysed by acetyl-CoA acyltransferase: fadA, HU724_020485.
* cis-beta-D-Glucosyl-2-hydroxycinnamate <=> cis-2-Hydroxycinnamate. cis-beta-D-Glucosyl-2-hydroxycinnamate + H2O <=> cis-2-Hydroxycinnamate + D-Glucose (R04998, EC 3.2.1.21). Catalysed by beta-glucosidase: bglX (HU724_007230).
* Malonyl-CoA <=> Dodecanoyl-[acyl-carrier protein]. Malonyl-CoA + Acetyl-CoA <=> Dodecanoyl-[acyl-carrier protein] (R11671). Catalysed by 3-oxoacyl-[acyl-carrier protein] reductase: fabG (HU724_003005), HU724_004200, HU724_009515, fabG (HU724_020790), HU724_022460; enoyl-[acyl-carrier protein] reductase I: HU724_011410; [acyl-carrier-protein] S-malonyltransferase: fabD.
* 4-Hydroxybenzoyl-CoA <=> 4-Hydroxybenzoate. 4-Hydroxybenzoyl-CoA + H2O <=> 4-Hydroxybenzoate + CoA (R01301, EC 3.1.2.23). Catalysed by 4-hydroxybenzoyl-CoA thioesterase: ybgC (HU724_021985).
* L-Aspartate <=> Oxaloacetate. L-Aspartate + 2-Oxoglutarate <=> Oxaloacetate + L-Glutamate (R00355, EC 2.6.1.1). Catalysed by aspartate aminotransferase: HU724_008165.
* Oxaloacetate <=> Phosphoenolpyruvate. ATP + Oxaloacetate <=> ADP + Phosphoenolpyruvate + CO2 (R00341, EC 4.1.1.49). Catalysed by phosphoenolpyruvate carboxykinase (ATP): HU724_002225.
* Pyruvate <=> Phosphoenolpyruvate. ATP + Pyruvate + H2O <=> AMP + Phosphoenolpyruvate + Orthophosphate (R00199, EC 2.7.9.2). Catalysed by pyruvate, water dikinase: ppsA (HU724_009600).
* Pyruvate <=> Phosphoenolpyruvate. ATP + Pyruvate <=> ADP + Phosphoenolpyruvate (R00200, EC 2.7.1.40). Catalysed by pyruvate kinase: pyk (HU724_008650), pyk (HU724_022225).
* Pyruvate <=> Acetyl-CoA. Pyruvate + CoA + NAD+ <=> Acetyl-CoA + CO2 + NADH + H+ (R00209, EC 1.2.1.104). Catalysed by pyruvate dehydrogenase E1 component: aceE (HU724_003215); dihydrolipoyl dehydrogenase: lpdA; pyruvate dehydrogenase E2 component (dihydrolipoyllysine-residue acetyltransferase): aceF (HU724_003210).
* 4-Coumarate <=> 4-Hydroxystyrene. 4-Coumarate <=> 4-Hydroxystyrene + CO2 (R02952, EC 4.1.1.102). Catalysed by flavin prenyltransferase: ubiX.
* Sinapyl alcohol <=> Syringyl lignin (R03919, EC 1.11.1.21). Catalysed by catalase-peroxidase: katG (HU724_011525).
* Dopamine <=> 3,4-Dihydroxyphenylacetaldehyde. Dopamine + H2O + Oxygen <=> 3,4-Dihydroxyphenylacetaldehyde + Ammonia + Hydrogen peroxide (R04300, EC 1.4.3.4). Catalysed by monoamine oxidase: HU724_026380.
* L-Tyrosine <=> 3-(4-Hydroxyphenyl)pyruvate. L-Tyrosine + 2-Oxoglutarate <=> 3-(4-Hydroxyphenyl)pyruvate + L-Glutamate (R00734, EC 2.6.1.1, 2.6.1.57, 2.6.1.9). Catalysed by aspartate aminotransferase: HU724_008165; histidinol-phosphate aminotransferase: hisC; aromatic-amino-acid transaminase: HU724_010130.
* Coniferyl alcohol <=> Guaiacyl lignin (R02596, EC 1.11.1.21). Catalysed by catalase-peroxidase: katG.
* 4-Coumaryl alcohol <=> p-Hydroxyphenyl lignin (R04007, EC 1.11.1.21). Catalysed by catalase-peroxidase: katG.
* Dimethylallyl diphosphate <=> tRNA containing 6-isopentenyladenosine. Dimethylallyl diphosphate + tRNA adenine <=> Diphosphate + tRNA containing 6-isopentenyladenosine (R01122, EC 2.5.1.75). Catalysed by tRNA dimethylallyltransferase: miaA (HU724_003535).
* Dimethylallyl diphosphate <=> 1-Hydroxy-2-methyl-2-butenyl 4-diphosphate. Dimethylallyl diphosphate + 2 Oxidized ferredoxin + H2O <=> 1-Hydroxy-2-methyl-2-butenyl 4-diphosphate + 2 Reduced ferredoxin + 2 H+ (R08210, EC 1.17.7.4). Catalysed by 4-hydroxy-3-methylbut-2-en-1-yl diphosphate reductase: ispH.
* Menaquinone <=> Menaquinol. Menaquinone + H+ + NADH <=> Menaquinol + NAD+ (R02964, EC 1.6.5.2). Catalysed by NAD(P)H dehydrogenase (quinone): HU724_015110; NAD(P)H dehydrogenase (quinone): wrbA (HU724_021170).
* 2,3-Dihydroxybenzoate <=> Enterochelin. 6 ATP + 3 2,3-Dihydroxybenzoate + 3 L-Serine <=> Enterochelin + 6 AMP + 6 Diphosphate (R07644, EC 6.3.2.14). Catalysed by enterobactin synthetase component D / holo-[acyl-carrier protein] synthase: HU724_021235.
* Phylloquinol <=> Phylloquinone. Phylloquinone + NADH + H+ <=> Phylloquinol + NAD+ (R03816, EC 1.6.5.2). Catalysed by NAD(P)H dehydrogenase (quinone): HU724_015110; NAD(P)H dehydrogenase (quinone): wrbA.
* L-Valine <=> 3-Methyl-2-oxobutanoic acid. L-Valine + Pyruvate <=> 3-Methyl-2-oxobutanoic acid + L-Alanine (R01215, EC 2.6.1.66). Catalysed by alanine-synthesizing transaminase: HU724_019985.
* L-Valine <=> 3-Methyl-2-oxobutanoic acid. L-Valine + H2O + NAD+ <=> 3-Methyl-2-oxobutanoic acid + Ammonia + NADH + H+ (R01434, EC 1.4.1.9). Catalysed by leucine dehydrogenase: HU724_005460.
* L-Isoleucine <=> (S)-3-Methyl-2-oxopentanoic acid. L-Isoleucine + NAD+ + H2O <=> (S)-3-Methyl-2-oxopentanoic acid + Ammonia + NADH + H+ (R02196, EC 1.4.1.9). Catalysed by leucine dehydrogenase: HU724_005460.
* 2-Oxoglutarate <=> Succinyl-CoA. 2-Oxoglutarate + CoA + NAD+ <=> Succinyl-CoA + CO2 + NADH + H+ (R08549, EC 1.2.1.105). Catalysed by 2-oxoglutarate dehydrogenase E1 component: HU724_008755; dihydrolipoyl dehydrogenase: lpdA; 2-oxoglutarate dehydrogenase E2 component (dihydrolipoamide succinyltransferase): odhB (HU724_008760).
* L-Glutamate <=> 2-Oxoglutarate. 2 L-Glutamate + NADP+ <=> L-Glutamine + 2-Oxoglutarate + NADPH + H+ (R00114, EC 1.4.1.13). Catalysed by glutamate synthase (NADPH) large chain: gltB (HU724_002930); glutamate synthase (NADPH) small chain: HU724_002935.
* L-Glutamate <=> L-Glutamyl 5-phosphate. ATP + L-Glutamate <=> ADP + L-Glutamyl 5-phosphate (R00239, EC 2.7.2.11). Catalysed by glutamate 5-kinase: proB (HU724_024260).
* L-Glutamate <=> N-Acetyl-L-glutamate. Acetyl-CoA + L-Glutamate <=> CoA + N-Acetyl-L-glutamate (R00259, EC 2.3.1.1). Catalysed by glutamate N-acetyltransferase / amino-acid N-acetyltransferase: argJ (HU724_022090); amino-acid N-acetyltransferase: argA (HU724_027015).
* N-Acetyl-L-glutamate <=> N-Acetyl-L-glutamate 5-phosphate. ATP + N-Acetyl-L-glutamate <=> ADP + N-Acetyl-L-glutamate 5-phosphate (R02649, EC 2.7.2.8). Catalysed by acetylglutamate kinase: argB (HU724_000140).
* L-Glutamate + L-Aspartate 4-semialdehyde <=> 2-Oxoglutarate + L-2,4-Diaminobutanoate (R06977, EC 2.6.1.76). Catalysed by diaminobutyrate-2-oxoglutarate transaminase: HU724_019725.
* Uroporphyrinogen I <=> Coproporphyrinogen I. Uroporphyrinogen I <=> Coproporphyrinogen I + 4 CO2 (R04972, EC 4.1.1.37). Catalysed by uroporphyrinogen decarboxylase: hemE.
* Protoporphyrin <=> Magnesium protoporphyrin. ATP + Protoporphyrin + Magnesium cation + H2O <=> ADP + Orthophosphate + Magnesium protoporphyrin + 2 H+ (R03877, EC 6.6.1.1). Catalysed by magnesium chelatase subunit I: HU724_012970.
* Heme <=> Heme O. Heme + H2O + trans,trans-Farnesyl diphosphate <=> Heme O + Diphosphate (R07411, EC 2.5.1.141). Catalysed by heme o synthase: cyoE (HU724_001345), cyoE (HU724_013245), cyoE (HU724_023105).
* Heme O <=> Heme A. Heme O + H2O + 2 Acceptor <=> Heme A + 2 Reduced acceptor (R07412, EC 1.17.99.9). Catalysed by heme a synthase: HU724_001350.
* Heme <=> Biliverdin-IX-delta. Heme + 3 Reduced acceptor + 3 Oxygen <=> Biliverdin-IX-delta + CO + Fe2+ + 3 Acceptor + 3 H2O (R11816, EC 1.14.99.58). Catalysed by heme oxygenase (biliverdin-IX-beta and delta-forming): HU724_021850; heme oxygenase (biliverdin-IX-beta and delta-forming): HU724_022455.
* 3-Phospho-D-glycerate <=> 3-Phospho-D-glyceroyl phosphate. ATP + 3-Phospho-D-glycerate <=> ADP + 3-Phospho-D-glyceroyl phosphate (R01512, EC 2.7.2.3). Catalysed by phosphoglycerate kinase: HU724_026270.
* 3-Phospho-D-glycerate <=> 3-Phosphonooxypyruvate. 3-Phospho-D-glycerate + NAD+ <=> 3-Phosphonooxypyruvate + NADH + H+ (R01513, EC 1.1.1.95). Catalysed by D-3-phosphoglycerate dehydrogenase / 2-oxoglutarate reductase: HU724_013765, serA (HU724_026865).
* Glycine <=> Hydrogen cyanide. Glycine + 2 Acceptor <=> Hydrogen cyanide + CO2 + 2 Reduced acceptor (R05704, EC 1.4.99.5). Catalysed by hydrogen cyanide synthase HcnA: HU724_017705; hydrogen cyanide synthase HcnB: hcnB (HU724_017700); hydrogen cyanide synthase HcnC: hcnC (HU724_017695).
* L-Serine <=> Pyruvate. L-Serine <=> Pyruvate + Ammonia (R00220, EC 4.3.1.17, 4.3.1.19). Catalysed by L-serine dehydratase: HU724_005480, HU724_021915, HU724_026130; threonine dehydratase: ilvA (HU724_015770), ilvA (HU724_026835).
* L-Serine <=> O-Phospho-L-serine. O-Phospho-L-serine + H2O <=> L-Serine + Orthophosphate (R00582, EC 3.1.3.3). Catalysed by phosphoserine phosphatase: serB (HU724_003430); phosphoserine / homoserine phosphotransferase: thrH.
* O-Phospho-L-serine <=> 3-Phosphonooxypyruvate. O-Phospho-L-serine + 2-Oxoglutarate <=> 3-Phosphonooxypyruvate + L-Glutamate (R04173, EC 2.6.1.52). Catalysed by phosphoserine aminotransferase: serC (HU724_020395).
* L-Serine <=> L-Cysteine. L-Serine + Hydrogen sulfide <=> L-Cysteine + H2O (R00891, EC 4.2.1.22). Catalysed by cystathionine beta-synthase: HU724_016600.
* L-Serine <=> L-Cystathionine. L-Serine + L-Homocysteine <=> L-Cystathionine + H2O (R01290, EC 4.2.1.22). Catalysed by cystathionine beta-synthase: HU724_016600.
* L-Cystathionine <=> L-Cysteine. L-Cystathionine + H2O <=> L-Cysteine + Ammonia + 2-Oxobutanoate (R01001, EC 4.4.1.1). Catalysed by cystathionine gamma-lyase: HU724_016605.
* L-Cystathionine <=> L-Homocysteine. L-Cystathionine + H2O <=> L-Homocysteine + Ammonia + Pyruvate (R01286, EC 4.4.1.13). Catalysed by cysteine-S-conjugate beta-lyase: HU724_015425.
* L-Homocysteine <=> L-Methionine. 5-Methyltetrahydrofolate + L-Homocysteine <=> Tetrahydrofolate + L-Methionine (R00946, EC 2.1.1.13). Catalysed by 5-methyltetrahydrofolate--homocysteine methyltransferase: metH (HU724_012925).
* 2-(2'-Methylthio)ethylmalic acid <=> 3-(2'-Methylthio)ethylmalic acid (R08620, EC 4.2.1.170). Catalysed by 3-isopropylmalate/(R)-2-methylmalate dehydratase large subunit: leuC.
* 2-Oxo-5-methylthiopentanoic acid <=> Homomethionine. 2-Oxo-5-methylthiopentanoic acid + L-Amino acid <=> Homomethionine + 2-Oxo acid (R08622, EC 2.6.1.-). Catalysed by branched-chain amino acid aminotransferase: HU724_017575.
* L-Homocysteine <=> L-Methionine. 5-Methyltetrahydropteroyltri-L-glutamate + L-Homocysteine <=> Tetrahydropteroyltri-L-glutamate + L-Methionine (R04405, EC 2.1.1.14). Catalysed by 5-methyltetrahydropteroyltriglutamate--homocysteine methyltransferase: metE (HU724_016595).
* D-Glycerate <=> 2-Phospho-D-glycerate. D-Glycerate + ATP <=> 2-Phospho-D-glycerate + ADP (R08572, EC 2.7.1.165). Catalysed by glycerate 2-kinase: HU724_015865; glycerate 2-kinase: HU724_008655.
* 2-Phospho-D-glycerate <=> Phosphoenolpyruvate. 2-Phospho-D-glycerate <=> Phosphoenolpyruvate + H2O (R00658, EC 4.2.1.11). Catalysed by enolase 1/2/3: eno (HU724_006445).
* 2-Phospho-D-glycerate <=> 3-Phospho-D-glycerate (R01518, EC 5.4.2.12). Catalysed by 2,3-bisphosphoglycerate-independent phosphoglycerate mutase: gpmI (HU724_002560).
* Ammonia <=> Carbamoyl phosphate. ATP + Ammonia + HCO3- <=> ADP + Carbamoyl phosphate + H2O (R00150, EC 2.7.2.2). Catalysed by carbamate kinase: arcC (HU724_021890).
* Ammonia <=> L-Glutamine. L-Glutamine + H2O <=> L-Glutamate + Ammonia (R00256, EC 3.5.1.2, 3.5.1.38, 6.3.5.5). Catalysed by glutaminase: glsB (HU724_017075); carbamoyl-phosphate synthase large subunit: carB; carbamoyl-phosphate synthase small subunit: carA; glutamin-(asparagin-)ase: HU724_010745.
* L-Proline <=> (S)-1-Pyrroline-5-carboxylate. L-Proline + NAD+ <=> (S)-1-Pyrroline-5-carboxylate + NADH + H+ (R01248, EC 1.5.1.2). Catalysed by pyrroline-5-carboxylate reductase: HU724_026540.
* L-Proline <=> (S)-1-Pyrroline-5-carboxylate. L-Proline + NADP+ <=> (S)-1-Pyrroline-5-carboxylate + NADPH + H+ (R01251, EC 1.5.1.2). Catalysed by pyrroline-5-carboxylate reductase: HU724_026540.
* L-Proline <=> (S)-1-Pyrroline-5-carboxylate. L-Proline + Quinone <=> (S)-1-Pyrroline-5-carboxylate + Hydroquinone (R01253, EC 1.5.5.2). Catalysed by RHH-type transcriptional regulator, proline utilization regulon repressor / proline dehydrogenase / delta 1-pyrroline-5-carboxylate dehydrogenase: putA (HU724_003160).
* ATP + Glycerol <=> ADP + sn-Glycerol 3-phosphate (R00847, EC 2.7.1.30). Catalysed by glycerol kinase: glpK (HU724_022610).
* Links Triacylglycerol and 1,2-Diacyl-sn-glycerol. Triacylglycerol + H2O <=> 1,2-Diacyl-sn-glycerol + Fatty acid (R02250, EC 3.1.1.3). Catalysed by triacylglycerol lipase: HU724_003785, HU724_013110.
* CDP-diacylglycerol <=> Phosphatidylserine. CDP-diacylglycerol + L-Serine <=> CMP + Phosphatidylserine (R01800, EC 2.7.8.8). Catalysed by CDP-diacylglycerol---serine O-phosphatidyltransferase: pssA (HU724_014815); CDP-diacylglycerol---serine O-phosphatidyltransferase: pssA (HU724_023890).
* Phosphatidylserine <=> Phosphatidylethanolamine. Phosphatidylserine <=> Phosphatidylethanolamine + CO2 (R02055, EC 4.1.1.65). Catalysed by phosphatidylserine decarboxylase: psd (HU724_003440).
* Phosphatidate <=> CDP-diacylglycerol. CTP + Phosphatidate <=> Diphosphate + CDP-diacylglycerol (R01799, EC 2.7.7.41). Catalysed by phosphatidate cytidylyltransferase: HU724_006370.
* CDP-diacylglycerol <=> Phosphatidylcholine. CDP-diacylglycerol + Choline <=> CMP + Phosphatidylcholine (R05794, EC 2.7.8.24). Catalysed by phosphatidylcholine synthase: HU724_017320.
* Phosphatidate <=> 1-Acyl-sn-glycerol 3-phosphate. Phosphatidate + CoA <=> 1-Acyl-sn-glycerol 3-phosphate + Acyl-CoA (R02241, EC 2.3.1.51). Catalysed by 1-acyl-sn-glycerol-3-phosphate acyltransferase: HU724_001035, HU724_009435.
* 1,2-Diacyl-sn-glycerol <=> Phosphatidate. ATP + 1,2-Diacyl-sn-glycerol <=> ADP + Phosphatidate (R02240, EC 2.7.1.107). Catalysed by diacylglycerol kinase (ATP): HU724_006670.
* ADP <=> ATP. ATP + NDP <=> ADP + Nucleoside triphosphate (R00331, EC 2.7.4.6). Catalysed by nucleoside-diphosphate kinase: ndk (HU724_022950).
* L-Glutamate 5-semialdehyde <=> L-Glutamyl 5-phosphate. L-Glutamate 5-semialdehyde + Orthophosphate + NADP+ <=> L-Glutamyl 5-phosphate + NADPH + H+ (R03313, EC 1.2.1.41). Catalysed by glutamate-5-semialdehyde dehydrogenase: HU724_017070, HU724_024800.
* N-Acetyl-L-glutamate 5-semialdehyde <=> N-Acetyl-L-glutamate 5-phosphate. N-Acetyl-L-glutamate 5-semialdehyde + Orthophosphate + NADP+ <=> N-Acetyl-L-glutamate 5-phosphate + NADPH + H+ (R03443, EC 1.2.1.38). Catalysed by N-acetyl-gamma-glutamyl-phosphate reductase: argC (HU724_025500).
